One subsystem of halo_keggmodel_30 (Halo-GEM), a genome-scale metabolic model of an organism that the file does not name: 37 reactions and 32 genes.

1. ATP:L-methionine S-adenosyltransferase, EC 2.5.1.6
   Orthophosphate + Diphosphate + S-Adenosyl-L-methionine <=> H2O + ATP + L-Methionine  (system)
   Genes: g1983
   Note: Included by getKEGGModelFromOrganism (using HMMs)

2. S-Adenosyl-L-methionine:L-homocysteine S-methyltransferase, EC 2.1.1.10
   S-Adenosyl-L-methionine + L-Homocysteine <=> S-Adenosyl-L-homocysteine + L-Methionine  (system)
   Genes: g0769 or g0770
   Note: Included by getKEGGModelFromOrganism (using HMMs)

3. S-Adenosyl-L-homocysteine homocysteinylribohydrolase, EC 3.2.2.9
   H2O + S-Adenosyl-L-homocysteine <=> Adenine + S-Ribosyl-L-homocysteine  (system)
   Genes: g3916
   Note: Included by getKEGGModelFromOrganism (using HMMs)

4. methylthioadenosine methylthioribohydrolase, EC 3.2.2.9, 3.2.2.16
   H2O + 5'-Methylthioadenosine <=> Adenine + 5-Methylthio-D-ribose  (system)
   Genes: g3916
   Note: Included by getKEGGModelFromOrganism (using HMMs)

5. ATP:S5-methyl-5-thio-D-ribose 1-phosphotransferase, EC 2.7.1.100
   ATP + 5-Methylthio-D-ribose <=> ADP + S-Methyl-5-thio-D-ribose 1-phosphate  (system)
   Genes: g1396
   Note: Included by getKEGGModelFromOrganism (using HMMs)

6. 5-Methylthio-5-deoxy-D-ribose-1-phosphate ketol-isomerase, EC 5.3.1.23
   S-Methyl-5-thio-D-ribose 1-phosphate <=> S-Methyl-5-thio-D-ribulose 1-phosphate  (system)
   Genes: g1392
   Note: Included by getKEGGModelFromOrganism (using HMMs)

7. S-methyl-5-thio-D-ribulose-1-phosphate hydro-lyase, EC 4.2.1.109
   S-Methyl-5-thio-D-ribulose 1-phosphate <=> H2O + 2,3-Diketo-5-methylthiopentyl-1-phosphate  (system)
   Genes: g1393
   Note: Included by getKEGGModelFromOrganism (using HMMs)

8. 5-(methylthio)-2,3-dioxopentyl-phosphate phosphohydrolase (isomerizing), EC 3.1.3.77
   H2O + 2,3-Diketo-5-methylthiopentyl-1-phosphate <=> Orthophosphate + 1,2-Dihydroxy-5-(methylthio)pent-1-en-3-one  (system)
   Genes: g1394
   Note: Included by getKEGGModelFromOrganism (using HMMs)

9. S-(5-deoxy-D-ribos-5-yl)-L-homocysteine homocysteine-lyase [(4S)-4,5-dihydroxypentan-2,3-dione-forming], EC 4.4.1.21
   S-Ribosyl-L-homocysteine <=> L-Homocysteine + (S)-4,5-Dihydroxypentane-2,3-dione  (system)
   Genes: g1036
   Note: Included by getKEGGModelFromOrganism (using HMMs)

10. 5-Methyltetrahydrofolate:L-homocysteine S-methyltransferase, EC 2.1.1.13
   L-Homocysteine + 5-Methyltetrahydrofolate <=> L-Methionine + Tetrahydrofolate  (system)
   Genes: g3853
   Note: Included by getKEGGModelFromOrganism (using HMMs)

11. 5-Methyltetrahydropteroyltri-L-glutamate:L-homocysteine S-methyltransferase, EC 2.1.1.14
   L-Homocysteine + 5-Methyltetrahydropteroyltri-L-glutamate <=> L-Methionine + Tetrahydropteroyltri-L-glutamate  (system)
   Genes: g1203
   Note: Included by getKEGGModelFromOrganism (using HMMs)

12. 2-keto-4-methylthiobutyrate transamination, EC 2.6.1.5, 2.6.1.57
   L-Glutamate + 4-Methylthio-2-oxobutanoic acid <=> 2-Oxoglutarate + L-Methionine  (system)
   Genes: g3648
   Note: Included by getKEGGModelFromOrganism (using HMMs)

13. L-cysteine:2-oxoglutarate aminotransferase, EC 2.6.1.1
   2-Oxoglutarate + L-Cysteine <=> Glutamate + Mercaptopyruvate  (system)
   Genes: g2312 or g3648
   Note: Included by getKEGGModelFromOrganism (using HMMs)

14. 3-mercaptopyruvate:sulfide sulfurtransferase, EC 2.8.1.2
   Thioredoxin + Mercaptopyruvate <=> Pyruvate + Hydrogen sulfide + Thioredoxin disulfide  (system)
   Genes: g0439
   Note: Included by getKEGGModelFromOrganism (using HMMs)

15. L-cysteine hydrogen-sulfide-lyase (deaminating; pyruvate-forming), EC 4.4.1.1, 4.4.1.8, 4.4.1.28
   H2O + L-Cysteine <=> Ammonia + Pyruvate + Hydrogen sulfide  (system)
   Genes: g2339
   Note: Included by getKEGGModelFromOrganism (using HMMs)

16. L-cystathionine L-homocysteine-lyase (deaminating; pyruvate-forming), EC 4.4.1.8
   H2O + L-Cystathionine <=> Ammonia + Pyruvate + L-Homocysteine  (system)
   Genes: g2339
   Note: Included by getKEGGModelFromOrganism (using HMMs)

17. O-acetyl-L-homoserine:hydrogen sulfide S-(3-amino-3-carboxypropyl)transferase;, EC 2.5.1.49
   Hydrogen sulfide + O-Acetyl-L-homoserine <=> Acetate + L-Homocysteine  (system)
   Genes: g1569
   Note: Included by getKEGGModelFromOrganism (using HMMs)

18. O-acetyl-L-serine:thiosulfate 2-amino-2-carboxyethyltransferase, EC 2.5.1.144
   Thiosulfate + O-Acetyl-L-serine <=> Acetate + S-Sulfo-L-cysteine  (system)
   Genes: g0274
   Note: Included by getKEGGModelFromOrganism (using HMMs)

19. O4-succinyl-L-homoserine:hydrogen sulfide S-(3-amino-3-carboxypropyl)transferase;, EC 2.5.1.48, 2.5.1.-
   Hydrogen sulfide + O-Succinyl-L-homoserine <=> Succinate + L-Homocysteine  (system)
   Genes: g3643
   Note: Included by getKEGGModelFromOrganism (using HMMs)

20. L-cysteate:2-oxoglutarate aminotransferase, EC 2.6.1.1
   2-Oxoglutarate + L-Cysteate <=> L-Glutamate + 3-Sulfopyruvate  (system)
   Genes: g2312 or g3648
   Note: Included by getKEGGModelFromOrganism (using HMMs)

21. 3-sulfino-L-alanine:2-oxoglutarate aminotransferase, EC 2.6.1.1
   2-Oxoglutarate + 3-Sulfino-L-alanine <=> L-Glutamate + 3-Sulfinylpyruvate  (system)
   Genes: g2312 or g3648
   Note: Included by getKEGGModelFromOrganism (using HMMs)

22. 2-aminobutanoate:2-oxoglutarate aminotransferase, EC 2.6.1.42
   2-Oxoglutarate + (S)-2-Aminobutanoate <=> L-Glutamate + 2-Oxobutanoate  (system)
   Genes: g2635 or g2530
   Note: Included by getKEGGModelFromOrganism (using HMMs)

23. L-glutamate:2-aminobutanoate gamma-ligase (ADP-forming), EC 6.3.2.2
   ATP + L-Glutamate + (S)-2-Aminobutanoate <=> ADP + Orthophosphate + gamma-L-Glutamyl-L-2-aminobutyrate  (system)
   Genes: g0615
   Note: Included by getKEGGModelFromOrganism (using HMMs)

24. gamma-L-glutamyl-L-2-aminobutyrate:glycine ligase (ADP-forming), EC 6.3.2.3
   ATP + Glycine + gamma-L-Glutamyl-L-2-aminobutyrate <=> ADP + Orthophosphate + Ophthalmate  (system)
   Genes: g1965
   Note: Included by getKEGGModelFromOrganism (using HMMs)

25. (2R)-3-sulfolactate:NAD+ oxidoreductase, EC 1.1.1.37, 1.1.1.337
   NAD+ + (2R)-3-Sulfolactate <=> NADH + H+ + 3-Sulfopyruvate  (system)
   Genes: g0610
   Note: Included by getKEGGModelFromOrganism (using HMMs)

26. S-adenosyl-L-methionine:DNA (cytosine-5-)-methyltransferase, EC 2.1.1.37
   S-Adenosyl-L-methionine + DNA cytosine <=> S-Adenosyl-L-homocysteine + DNA 5-methylcytosine  (system)
   Genes: g3788
   Note: Included by getKEGGModelFromOrganism (using HMMs)

27. ATP:L-aspartate 4-phosphotransferase, EC 2.7.2.4
   ATP + L-Aspartate <=> ADP + 4-Phospho-L-aspartate  (system)
   Genes: g2700
   Note: Included by getKEGGModelFromOrganism (using HMMs)

28. L-Aspartate-4-semialdehyde:NADP+ oxidoreductase (phosphorylating), EC 1.2.1.11
   NADP+ + Orthophosphate + L-Aspartate 4-semialdehyde <=> NADPH + H+ + 4-Phospho-L-aspartate  (system)
   Genes: g3632
   Note: Included by getKEGGModelFromOrganism (using HMMs)

29. acetyl-CoA:L-serine O-acetyltransferase, EC 2.3.1.30
   Acetyl-CoA + L-Serine <=> CoA + O-Acetyl-L-serine  (system)
   Genes: g2615
   Note: Included by getKEGGModelFromOrganism (using HMMs)

30. L-Homoserine:NAD+ oxidoreductase, EC 1.1.1.3
   NAD+ + L-Homoserine <=> NADH + H+ + L-Aspartate 4-semialdehyde  (system)
   Genes: g2405
   Note: Included by getKEGGModelFromOrganism (using HMMs)

31. L-homoserine:NADP+ oxidoreductase, EC 1.1.1.3
   NADP+ + L-Homoserine <=> NADPH + H+ + L-Aspartate 4-semialdehyde  (system)
   Genes: g2405
   Note: Included by getKEGGModelFromOrganism (using HMMs)

32. Acetyl-CoA:L-homoserine O-acetyltransferase, EC 2.3.1.31
   Acetyl-CoA + L-Homoserine <=> CoA + O-Acetyl-L-homoserine  (system)
   Genes: g2316 or g2661
   Note: Included by getKEGGModelFromOrganism (using HMMs)

33. Succinyl-CoA:L-homoserine O-succinyltransferase, EC 2.3.1.46
   Succinyl-CoA + L-Homoserine <=> CoA + O-Succinyl-L-homoserine  (system)
   Genes: g2316 or g2661
   Note: Included by getKEGGModelFromOrganism (using HMMs)

34. S-adenosylmethioninamine:putrescine 3-aminopropyltransferase, EC 2.5.1.16
   Putrescine + S-Adenosylmethioninamine <=> 5'-Methylthioadenosine + Spermidine  (system)
   Genes: g1742
   Note: Included by getKEGGModelFromOrganism (using HMMs)

35. S-adenosylmethioninamine:spermidine 3-aminopropyltransferase, EC 2.5.1.16, 2.5.1.22
   Spermidine + S-Adenosylmethioninamine <=> 5'-Methylthioadenosine + Spermine  (system)
   Genes: g1742
   Note: Included by getKEGGModelFromOrganism (using HMMs)

36. L-methionine:oxidized-thioredoxin S-oxidoreductase, EC 1.8.4.13, 1.8.4.14
   Thioredoxin + L-Methionine S-oxide => H2O + L-Methionine + Thioredoxin disulfide  (system)
   Genes: g3662
   Note: Included by getKEGGModelFromOrganism (using HMMs)

37. L-cystine thiocysteine-lyase (deaminating; pyruvate-forming), EC 4.4.1.1, 4.4.1.8, 4.4.1.35
   H2O + L-Cystine => Ammonia + Pyruvate + Thiocysteine  (system)
   Genes: g2339
   Note: Included by getKEGGModelFromOrganism (using HMMs)

Genes: g1983, g3916, g2700, g2615, g0769, g0770, g2339, g2312, g3648, g3853, g1569, g3643, g1036, g2405, g2316, g2661, g1742, g3662, g3632, g0439, g0274, g1396, g1203, g1392, g3788, g0610, g1393, g1394, g2635, g2530, g0615, g1965

Subsystem: Cysteine and methionine metabolism